# De Novo Triacylglycerol Biosynthesis TG(18:3(9Z,12Z,15Z)/14:0/18:3(9Z,12Z,15Z)) (PW168965)

Organism: Rattus norvegicus
Category: Metabolic
Propagated by homology from PW016985

## Summary
A triglyceride (TG, triacylglycerol, TAG, or triacylglyceride) is an ester derived from glycerol and three fatty acids. Triglycerides are the main constituents of body fat in humans and other animals, as well as vegetable fat. They are also present in the blood to enable the bidirectional transference of adipose fat and blood glucose from the liver, and are a major component of human skin oils. (Wikipedia) De novo biosynthesis of triglycerides is also known as the phosphatidic acid pathway, and it is mainly associated with the liver and adipose tissue. All membrane-localized enzymes are coloured dark green in the image. First, dihydroxyacetone phosphate (or glycerone phosphate) from glycolysis is used by the cytosolic enzyme glycerol-3-phosphate dehydrogenase [NAD(+)] to synthesize sn-glycerol 3-phosphate. Second, the mitochondrial outer membrane enzyme glycerol-3-phosphate acyltransferase esterifies an acyl-group to the sn-1 position of sn-glycerol 3-phosphate to form 1-acyl-sn-glycerol 3-phosphate (lysophosphatidic acid or LPA). The next three steps are localized to the endoplasmic reticulum membrane. The enzyme 1-acyl-sn-glycerol-3-phosphate acyltransferase converts LPA into phosphatidic acid (1,2-diacyl-sn-glycerol 3-phosphate) by esterifying an acyl-group to the sn-2 position of the glycerol backbone. Next, magnesium-dependent phosphatidate phosphatase catalyzes the conversion of phosphatidic acid into diacylglycerol. Last, the enzyme diacylglycerol O-acyltransferase synthesizes triacylglycerol from diacylglycerol and a fatty acyl-CoA.

## Reactions among these elements
1. Dihydroxyacetone phosphate + NADH => Glycerol 3-phosphate + NAD; enzyme: Glycerol-3-phosphate dehydrogenase [NAD(+)], cytoplasmic
2. α-Linolenoyl-CoA + Glycerol 3-phosphate => Coenzyme A + LysoPA(18:3(9Z,12Z,15Z)/0:0); enzyme: Glycerol-3-phosphate acyltransferase (Gpat2)
3. LysoPA(18:3(9Z,12Z,15Z)/0:0) + Tetradecanoyl-CoA  => Coenzyme A + PA(18:3(9Z,12Z,15Z)/14:0); enzyme: 1-Acyl-sn-glycerol-3-phosphate acyltransferase
4. PA(18:3(9Z,12Z,15Z)/14:0) + Water => DG(18:3(9Z,12Z,15Z)/14:0/0:0) + Phosphate; enzyme: Phosphatidate phosphatase
5. DG(18:3(9Z,12Z,15Z)/14:0/0:0) + α-Linolenoyl-CoA => TG(18:3(9Z,12Z,15Z)/14:0/18:3(9Z,12Z,15Z))[iso3] + Coenzyme A; enzyme: Diacylglycerol O-acyltransferase

## Proteins
Glycerol-3-phosphate dehydrogenase [NAD(+)], cytoplasmic (Gpd1, Q5I0F4)

## Metabolites
Coenzyme A; DG(18:3(9Z,12Z,15Z)/14:0/0:0); Dihydroxyacetone phosphate; Glycerol 3-phosphate; Hydrogen Ion; LysoPA(18:3(9Z,12Z,15Z)/0:0); NAD; NADH; PA(18:3(9Z,12Z,15Z)/14:0); Phosphate; Tetradecanoyl-CoA ; TG(18:3(9Z,12Z,15Z)/14:0/18:3(9Z,12Z,15Z))[iso3]; Water; α-Linolenoyl-CoA